One subsystem of lane122s000720_shovill (franciscozorrilla/soil_auxo), a genome-scale metabolic model of an organism or community that the file does not name: 3 reactions and 3 genes.
The model file names no subsystems; reactions are grouped by the subsystem or pathway that their identifiers have in BiGG, VMH, KEGG or MetaCyc, so a group may be only a fragment of its pathway.

reaction | equation | compartment | EC | gene rule | PMID
Acetyl-CoA synthase (propionate) | ATP + CoA + Propionate (n-C3:0) => AMP + Propanoyl-CoA + Diphosphate | cytosol | 6.2.1.17 | contig00001_2168 | -
Propionyl-CoA carboxylase | ATP + Bicarbonate + Propanoyl-CoA => ADP + H+ + (S)-Methylmalonyl-CoA + Phosphate | cytosol | 6.4.1.3 | contig00001_1575 or contig00001_981 | -
(S)-Methylmalonate semialdehyde:NAD+ oxidoreductase (CoA-propanoylating) | CoA + (S)-Methylmalonate semialdehyde + NAD+ => CO2 + NADH + Propanoyl-CoA | cytosol | 1.2.1.27 | - | -

Genes: contig00001_2168, contig00001_1575, contig00001_981

Subsystem: Propanoate metabolism